Tyrosine metabolism in Gordonia terrae C 6
Subsystem of AGORA2 Gordonia terrae C 6, a genome-scale metabolic model of Gordonia terrae C 6, version 2.01. It holds 11 reactions and 21 genes.
Reactions are grouped by the subsystem they have in other AGORA2 strains.

reaction | equation | compartment | EC | gene rule | PMID
3, 4-Dihydroxyphenylethyleneglycol:NAD+ Oxidoreductase | 3,4-Dihydroxymandelaldehyde + H+ + NADH <-> 3,4-Dihydroxyphenylethyleneglycol + NAD+ | cytoplasm | 1.1.1.1 | g.31992.CDS.2496 or g.31992.CDS.2205 or g.31992.CDS.2698 or g.31992.CDS.22 or g.31992.CDS.532 or g.31992.CDS.509 or g.31992.CDS.4600 or g.31992.CDS.2436 or g.31992.CDS.2886 | -
5 carboxy 2 oxohept 3 enedioate decarboxylation | 5-Carboxy-2-oxohept-3-enedioate + H+ -> 2-Hydroxyhepta-2-4-dienedioate + CO2 | cytoplasm | 4.1.1.68 | g.31992.CDS.737 | -
2-hydroxyhepta-2,4-diene-1,7-dioate isomerase | 2-Hydroxyhepta-2-4-dienedioate <-> 2-Oxohept-3-ene-1,7-dioate | cytoplasm | 4.1.1.68 | g.31992.CDS.737 | -
Arogenate dehydrogenase (NAD+) | L-Arogenate + NAD+ <-> CO2 + NADH + L-tyrosine | cytoplasm | 1.3.1.43 | 1316928.3.2858_22.peg or 1316928.3.3404_24.peg | -
Arogenate dehydrogenase (NADP+) | L-Arogenate + NADP+ <-> CO2 + NADPH + L-tyrosine | cytoplasm | 1.3.1.78 | g.31992.CDS.2616 | -
Tyrosine Transaminase | 2-Oxoglutarate + L-tyrosine <-> 3-(4-hydroxyphenyl)pyruvate + L-glutamate | cytoplasm | 2.6.1.1, 2.6.1.5, 2.6.1.57, 2.6.1.9 | 1316928.3.1371_21.peg or 1316928.3.1899_20.peg or 1316928.3.2853_17.peg or 1316928.3.3347_21.peg or 1316928.3.3809_21.peg or 1316928.3.558_17.peg | -
4-Hydroxyphenylpyruvate:Oxygen Oxidoreductase | 3-(4-hydroxyphenyl)pyruvate + O2 -> CO2 + homogentisate | cytoplasm | 1.13.11.27 | g.31992.CDS.810 or g.31992.CDS.810 | -
indolepyruvate ferredoxin oxidoreductase (hydroxyphenylpyvurate) | 3-(4-hydroxyphenyl)pyruvate + CoA + Oxidized ferredoxin + H+ <-> CO2 + Reduced ferredoxin + 4-Hydroxyphenylacetyl-CoA | cytoplasm | 1.2.7.8 | - | -
phenylacetate-CoA ligase (hydroxyphenylacetate) | 4-hydroxyphenylacetate + ATP + CoA <-> AMP + 4-Hydroxyphenylacetyl-CoA + Diphosphate | cytoplasm | 6.2.1.- | - | -
prephenate dehydrogenase | NAD+ + Prephenate -> 3-(4-hydroxyphenyl)pyruvate + CO2 + NADH | cytoplasm | 1.3.1.12 | 1316928.3.3404_24.peg | -
PrephenateNADP+ oxidoreductase(decarboxylating) | NADP+ + Prephenate -> 3-(4-hydroxyphenyl)pyruvate + CO2 + NADPH | cytoplasm | 1.3.1.13 | g.31992.CDS.3065 | -

Genes: g.31992.CDS.2496, g.31992.CDS.2205, g.31992.CDS.2698, g.31992.CDS.22, g.31992.CDS.532, g.31992.CDS.509, g.31992.CDS.4600, g.31992.CDS.2436, g.31992.CDS.2886, g.31992.CDS.810, g.31992.CDS.737, 1316928.3.2858_22.peg, 1316928.3.3404_24.peg, g.31992.CDS.2616, g.31992.CDS.3065, 1316928.3.1371_21.peg, 1316928.3.1899_20.peg, 1316928.3.2853_17.peg, 1316928.3.3347_21.peg, 1316928.3.3809_21.peg, 1316928.3.558_17.peg